AOryzifermentans (Anna-cell/mimeco): L-tryptophan degradation X (mammalian, via tryptamine)
Organism: an organism or community that the file does not name
43 reactions and 9 genes.

1. 2,5-dioxopentanoate:NADP+ 5-oxidoreductase, EC 1.2.1.26
   H2O + NADP + 2,5-Dioxopentanoate ⇌ 2 H+ + 2-Oxoglutarate + NADPH  (cytosol)
   Genes: WP_006116615.1 or WP_063353568.1 or WP_089178719.1 or WP_089179393.1 or WP_089179531.1
   KEGG R00264; MetaNetX MNXR106443

2. L-Tryptophan decarboxy-lyase, EC 4.1.1.28, 4.1.1.105
   H+ + L-Tryptophan → CO2 + Tryptamine  (cytosol)
   Genes: WP_089179908.1
   KEGG R00685; MetaNetX MNXR101250

3. Tryptamine:oxygen oxidoreductase(deaminating)(flavin-containing), EC 1.4.3.4, 1.4.3.9
   H2O + O2 + Tryptamine → NH3 + H2O2 + Indoleacetaldehyde  (cytosol)
   Genes: WP_006116456.1
   KEGG R02173; MetaNetX MNXR104952

4. Indole-3-acetaldehyde:NAD+ oxidoreductase, EC 1.2.1.3, 1.1.1.70
   H2O + NAD + Indoleacetaldehyde ⇌ 2 H+ + NADH + Indoleacetate  (cytosol)
   Genes: WP_006116615.1 or WP_063353568.1 or WP_089179393.1 or WP_089179531.1
   KEGG R02678; MetaNetX MNXR95744

5. indole-3-ethanol:NADP+ oxidoreductase, EC 1.1.1.2
   NADP + Tryptophol ⇌ H+ + NADPH + Indoleacetaldehyde  (cytosol)
   Genes: WP_089179168.1
   KEGG R02680; MetaNetX MNXR107662

6. Acetaldehyde:NAD+ oxidoreductase, EC 1.2.1.3, 1.1.1.70
   H2O + NAD + Acetaldehyde → 2 H+ + NADH + Acetate  (cytosol)
   Genes: WP_006116615.1 or WP_063353568.1 or WP_089179393.1 or WP_089179402.1 or WP_089179531.1
   KEGG R00710; MetaNetX MNXR95749

7. 3-aminopropanal:NAD+ oxidoreductase, EC 1.2.1.19, 1.5.1.35
   2 H+ + NADH + beta-Alanine ⇌ H2O + NAD + 3-Aminopropanal  (cytosol)
   Genes: WP_006116615.1 or WP_063353568.1 or WP_089179393.1 or WP_089179402.1 or WP_089179531.1
   KEGG R00904; MetaNetX MNXR95748

8. D-Glyceraldehyde:NAD+ oxidoreductase, EC 1.2.1.3, 1.1.1.70
   H2O + NAD + D-Glyceraldehyde → 2 H+ + NADH + Glycerate  (cytosol)
   Genes: WP_006116615.1 or WP_063353568.1 or WP_089179393.1 or WP_089179531.1
   KEGG R01752; MetaNetX MNXR100310

9. 4-Aminobutyraldehyde:NAD+ oxidoreductase, EC 1.2.1.3, 1.1.1.70
   H2O + NADP + 4-Aminobutanal → 2 H+ + NADPH + GABA  (cytosol)
   Genes: WP_006116615.1 or WP_063353568.1 or WP_089179393.1 or WP_089179531.1
   KEGG R01986; MetaNetX MNXR94991

10. Tyramine:oxygen oxidoreductase(deaminating)(flavin-containing), EC 1.4.3.4, 1.4.3.9
   H2O + O2 + Tyramine → NH3 + H2O2 + 4-Hydroxyphenylacetaldehyde  (cytosol)
   Genes: WP_006116456.1
   KEGG R02382; MetaNetX MNXR104996

11. Aminoacetone:oxygen oxidoreductase(deaminating)(flavin-containing), EC 1.4.3.4, 1.4.3.9
   H2O + O2 + Aminoacetone → NH3 + H2O2 + 2-Oxopropanal  (cytosol)
   Genes: WP_006116456.1
   KEGG R02529; MetaNetX MNXR95149

12. 4-[(1R)-2-Amino-1-hydroxyethyl]-1,2-benzenediol:oxygen oxidoreductase(deaminating)(flavin-containing), EC 1.4.3.4, 1.4.3.9
   H2O + O2 + Arterenol → NH3 + H2O2 + 3,4-Dihydroxymandelaldehyde  (cytosol)
   Genes: WP_006116456.1
   KEGG R02532; MetaNetX MNXR94988

13. 3,4-Dihydroxymandelaldehyde:NAD+ oxidoreductase, EC 1.2.1.3, 1.1.1.70
   H2O + NAD + 3,4-Dihydroxymandelaldehyde ⇌ 2 H+ + NADH + Dihydroxymandelic acid  (cytosol)
   Genes: WP_006116615.1 or WP_063353568.1 or WP_089179393.1 or WP_089179402.1 or WP_089179531.1
   KEGG R04882; MetaNetX MNXR109188

14. 4-aminobutanal:NAD+ 1-oxidoreductase, EC 1.2.1.19, 1.5.1.35
   H2O + NAD + 4-Aminobutanal → 2 H+ + NADH + GABA  (cytosol)
   Genes: WP_006116615.1 or WP_063353568.1 or WP_089179393.1 or WP_089179402.1 or WP_089179531.1
   KEGG R02549; MetaNetX MNXR95191

15. Phenethylamine:oxygen oxidoreductase (deaminating), EC 1.4.3.4, 1.4.3.9
   H2O + O2 + Phenethylamine → NH3 + H2O2 + alpha-Tolualdehyde  (cytosol)
   Genes: WP_006116456.1
   KEGG R02613; MetaNetX MNXR102461

16. 5-Hydroxytryptamine:oxygen oxidoreductase(deaminating)(flavin-containing), EC 1.4.3.4, 1.4.3.9
   H2O + O2 + Serotonin → NH3 + H2O2 + 5-Hydroxyindoleacetaldehyde  (cytosol)
   Genes: WP_006116456.1
   KEGG R02908; MetaNetX MNXR95082

17. 5-Hydroxyindoleacetaldehyde:NAD+ oxidoreductase, EC 1.2.1.3, 1.1.1.70
   H2O + NAD + 5-Hydroxyindoleacetaldehyde ⇌ 2 H+ + NADH + 5-Hydroxyindoleacetate  (cytosol)
   Genes: WP_006116615.1 or WP_063353568.1 or WP_089179393.1 or WP_089179531.1
   KEGG R04903; MetaNetX MNXR109205

18. 4-[(1R)-1-Hydroxy-2-(methylamino)ethyl]-1,2-benzenediol:oxygen oxidoreductase(deaminating)(flavin-containing), EC 1.4.3.4, 1.4.3.9
   H2O + O2 + L-Adrenaline → H2O2 + 3,4-Dihydroxymandelaldehyde + Methanamine  (cytosol)
   Genes: WP_006116456.1
   KEGG R02919; MetaNetX MNXR107825

19. 2-Propyn-1-al:NAD+ oxidoreductase, EC 1.2.1.3, 1.1.1.70
   H2O + NAD + 2-Propyn-1-al ⇌ 2 H+ + NADH + Propynoate  (cytosol)
   Genes: WP_006116615.1 or WP_063353568.1 or WP_089179393.1 or WP_089179531.1
   KEGG R02940; MetaNetX MNXR107839

20. D-Glucuronolactone:NAD+ oxidoreductase, EC 1.2.1.3, 1.1.1.70
   2 H2O + NAD + Glucurone → 3 H+ + NADH + D-Glucarate  (cytosol)
   Genes: WP_006116615.1 or WP_063353568.1 or WP_089179393.1 or WP_089179531.1
   KEGG R02957; MetaNetX MNXR95753

21. 4-Trimethylammoniobutanal:NAD+ 1-oxidoreductase, EC 1.2.1.47
   H2O + NAD + 4-Trimethylammoniobutanal ⇌ 2 H+ + NADH + gamma-butyrobetaine  (cytosol)
   Genes: WP_006116615.1 or WP_063353568.1 or WP_089179393.1 or WP_089179402.1 or WP_089179531.1
   KEGG R03283; MetaNetX MNXR108074

22. (S)-Methylmalonate semialdehyde:NAD+ oxidoreductase, EC 1.2.1.3, 1.1.1.70
   H2O + NAD + 3-Oxo-2-methylpropanoate ⇌ 2 H+ + NADH + Methylmalonate  (cytosol)
   Genes: WP_006116615.1 or WP_063353568.1 or WP_089179393.1 or WP_089179531.1

23. N-Acetylputrescine:oxygen oxidoreductase(deaminating)(flavin-containing), EC 1.4.3.4, 1.4.3.9
   H2O + O2 + N-Acetylputrescine → NH3 + H2O2 + N4-Acetylaminobutanal  (cytosol)
   Genes: WP_006116456.1
   KEGG R04025; MetaNetX MNXR95900

24. N4-Acetylaminobutanal:NAD+ oxidoreductase, EC 1.2.1.3, 1.1.1.70
   H2O + NAD + N4-Acetylaminobutanal ⇌ 2 H+ + NADH + 4-Acetamidobutanoate  (cytosol)
   Genes: WP_006116615.1 or WP_063353568.1 or WP_089179393.1 or WP_089179531.1
   KEGG R05050; MetaNetX MNXR101805

25. Imidazole acetaldehyde:NAD+ oxidoreductase, EC 1.2.1.3, 1.1.1.70
   H2O + NAD + Imidazole acetaldehyde ⇌ 2 H+ + NADH + 4-Imidazoleacetate  (cytosol)
   Genes: WP_006116615.1 or WP_063353568.1 or WP_089179393.1 or WP_089179531.1
   KEGG R04065; MetaNetX MNXR95745

26. 4-(2-Aminoethyl)-1,2-benzenediol:oxygen oxidoreductase(deaminating)(flavin-containing), EC 1.4.3.4, 1.4.3.9
   H2O + O2 + Dopamine → NH3 + H2O2 + Protocatechuatealdehyde  (cytosol)
   Genes: WP_006116456.1
   KEGG R04300; MetaNetX MNXR94989

27. 3,4-Dihydroxyphenylacetaldehyde:NAD+ oxidoreductase, EC 1.2.1.29
   H2O + NAD + Protocatechuatealdehyde ⇌ 2 H+ + NADH + Homoprotocatechuate  (cytosol)
   Genes: WP_006116615.1 or WP_063353568.1 or WP_089179393.1 or WP_089179402.1 or WP_089179531.1
   KEGG R03300; MetaNetX MNXR94831

28. 3alpha,7alpha-Dihydroxy-5beta-cholestan-26-al:NAD+ oxidoreductase, EC 1.2.1.3, 1.1.1.70
   H2O + NAD + 3alpha,7alpha-Dihydroxy-5beta-cholestan-26-al ⇌ 2 H+ + NADH + 3alpha,7alpha-Dihydroxy-5beta-cholestanate  (cytosol)
   Genes: WP_006116615.1 or WP_063353568.1 or WP_089179393.1 or WP_089179531.1
   KEGG R04506; MetaNetX MNXR108934

29. N-Methylhistamine:oxygen oxidoreductase (deaminating) (copper-containing), EC 1.4.3.4, 1.4.3.9
   H2O + O2 + 3-Methylhistamine → NH3 + H2O2 + Methylimidazoleacetaldehyde  (cytosol)
   Genes: WP_006116456.1
   KEGG R04674; MetaNetX MNXR109037

30. 3-Methoxytyramine:oxygen oxidoreductase (deaminating) (copper-containing), EC 1.4.3.4, 1.4.3.9
   H2O + O2 + 3-Methoxytyramine → NH3 + H2O2 + 3-Methoxy-4-hydroxyphenylacetaldehyde  (cytosol)
   Genes: WP_006116456.1
   KEGG R04890; MetaNetX MNXR94931

31. L-Normetanephrine:oxygen oxidoreductase (deaminating) (copper-containing), EC 1.4.3.4, 1.4.3.9
   H2O + O2 + L-Normetanephrine → NH3 + H2O2 + 3-Methoxy-4-hydroxyphenylglycolaldehyde  (cytosol)
   Genes: WP_006116456.1
   KEGG R04893; MetaNetX MNXR109198

32. 3-Methoxy-4-hydroxyphenylglycolaldehyde:NAD+ oxidoreductase, EC 1.2.1.3, 1.1.1.70
   H2O + NAD + 3-Methoxy-4-hydroxyphenylglycolaldehyde ⇌ 2 H+ + NADH + Vanillylmandelic acid  (cytosol)
   Genes: WP_006116615.1 or WP_063353568.1 or WP_089179393.1 or WP_089179402.1 or WP_089179531.1
   KEGG R04891; MetaNetX MNXR109196

33. L-Metanephrine:oxygen oxidoreductase (deaminating) (flavin-containing), EC 1.4.3.4, 1.4.3.9
   H2O + O2 + L-Metanephrine → H2O2 + Methanamine + 3-Methoxy-4-hydroxyphenylglycolaldehyde  (cytosol)
   Genes: WP_006116456.1
   KEGG R04894; MetaNetX MNXR109199

34. 3-Hydroxykynurenamine:oxygen oxidoreductase(deaminating)(flavin-containing), EC 1.4.3.4, 1.4.3.9
   O2 + 3-Hydroxykynurenamine → NH3 + H2O2 + Quinoline-4,8-diol  (cytosol)
   Genes: WP_006116456.1
   KEGG R04907; MetaNetX MNXR94907

35. 5-Hydroxykynurenamine:oxygen oxidoreductase(deaminating)(flavin-containing), EC 1.4.3.4, 1.4.3.9
   O2 + 5-Hydroxykynurenamine → NH3 + H2O2 + Quinoline-4,6-diol  (cytosol)
   Genes: WP_006116456.1

36. Chloroacetaldehyde:NAD+ oxidoreductase, EC 1.2.1.3, 1.1.1.70
   H2O + NAD + 2-Chloroethanal ⇌ 2 H+ + NADH + Chloroacetic acid  (cytosol)
   Genes: WP_006116615.1 or WP_063353568.1 or WP_089179393.1 or WP_089179531.1
   KEGG R05286; MetaNetX MNXR109457

37. Aldehyde:NAD+ oxidoreductase, EC 1.2.1.3, 1.1.1.70
   H2O + NAD + Perillaldehyde ⇌ 2 H+ + NADH + Perillic acid  (cytosol)
   Genes: WP_006116615.1 or WP_063353568.1 or WP_089179393.1 or WP_089179531.1
   KEGG R06366; MetaNetX MNXR110183

38. 1-octanal dehydrogenase (NAD+), EC 1.2.1.3, 1.1.1.70
   H2O + NAD + octanal ⇌ 2 H+ + NADH + octanoate  (cytosol)
   Genes: WP_006116615.1 or WP_063353568.1 or WP_089179393.1 or WP_089179531.1
   MetaNetX MNXR95760

39. fatty aldehyde dehydrogenase, EC 1.2.1.3, 1.1.1.70
   H2O + NAD + 1-Octanal ⇌ 2 H+ + NADH + octanoate  (cytosol)
   Genes: WP_006116615.1 or WP_063353568.1 or WP_089179393.1 or WP_089179531.1

40. didemethylcitalopram:oxygen oxidoreductase(deaminating)(flavin-containing), EC 1.4.3.4, 1.4.3.9
   H2O + O2 + Didemethylcitalopram → NH3 + H2O2 + Citalopram aldehyde  (cytosol)
   Genes: WP_006116456.1
   KEGG R08348; MetaNetX MNXR97217

41. Citalopram:oxygen oxidoreductase(deaminating)(flavin-containing), EC 1.4.3.4, 1.4.3.9
   H2O + O2 + Citalopram → H2O2 + Citalopram aldehyde + (CH3)2NH  (cytosol)
   Genes: WP_006116456.1
   KEGG R08346; MetaNetX MNXR111897

42. Demethylcitalopram:oxygen oxidoreductase(deaminating)(flavin-containing), EC 1.4.3.4, 1.4.3.9
   H2O + O2 + Demethylcitalopram → H2O2 + Methanamine + Citalopram aldehyde  (cytosol)
   Genes: WP_006116456.1
   KEGG R08347; MetaNetX MNXR111898

43. 3-Butyn-1-al:NAD+ oxidoreductase, EC 1.2.1.3, 1.1.1.70
   H2O + NAD + 3-Butyn-1-al ⇌ 2 H+ + NADH + 3-Butynoate  (cytosol)
   Genes: WP_006116615.1 or WP_063353568.1 or WP_089179393.1 or WP_089179531.1